One subsystem of Post-synaptic neuron GSMM (SchroederLabWSU/ecMMU1868-TPS), a genome-scale metabolic model of Mus musculus: 2837 reactions and 84 genes (part 5 of 19).

655. Carnitine O-palmitoyltransferase (reversible)
   CoA + 4Z,7Z,10Z,13Z,16Z-Docosapentaenoylcarnitine + 0.598714 prot_A0A1D5RLH1 → L-Carnitine + (4Z,7Z,10Z,13Z,16Z)-Docosapentaenoyl Coenzyme A  (cytoplasm)
   Genes: Cpt1c

656. Carnitine O-palmitoyltransferase
   L-Carnitine + (4Z,7Z,10Z,13Z,16Z)-Docosapentaenoyl Coenzyme A + 0.0469575 prot_A8ASF5 → CoA + 4Z,7Z,10Z,13Z,16Z-Docosapentaenoylcarnitine  (cytoplasm)
   Genes: Cpt1a

657. Carnitine O-palmitoyltransferase (reversible)
   CoA + 4Z,7Z,10Z,13Z,16Z-Docosapentaenoylcarnitine + 0.0469575 prot_A8ASF5 → L-Carnitine + (4Z,7Z,10Z,13Z,16Z)-Docosapentaenoyl Coenzyme A  (cytoplasm)
   Genes: Cpt1a

658. Carnitine O-palmitoyltransferase
   L-Carnitine + Dihomo-Gamma-Linolenyl Coenzyme A + 0.0468729 prot_Q3UIM5 → CoA + 8Z,11Z,14Z-Eicosatrienoylcarnitine  (cytoplasm)
   Genes: Cpt1b

659. Carnitine O-palmitoyltransferase (reversible)
   CoA + 8Z,11Z,14Z-Eicosatrienoylcarnitine + 0.0468729 prot_Q3UIM5 → L-Carnitine + Dihomo-Gamma-Linolenyl Coenzyme A  (cytoplasm)
   Genes: Cpt1b

660. Carnitine O-palmitoyltransferase
   L-Carnitine + Dihomo-Gamma-Linolenyl Coenzyme A + 0.540558 prot_A0A1D5RLH1 → CoA + 8Z,11Z,14Z-Eicosatrienoylcarnitine  (cytoplasm)
   Genes: Cpt1c

661. Carnitine O-palmitoyltransferase (reversible)
   CoA + 8Z,11Z,14Z-Eicosatrienoylcarnitine + 0.598714 prot_A0A1D5RLH1 → L-Carnitine + Dihomo-Gamma-Linolenyl Coenzyme A  (cytoplasm)
   Genes: Cpt1c

662. Carnitine O-palmitoyltransferase
   L-Carnitine + Dihomo-Gamma-Linolenyl Coenzyme A + 0.0469575 prot_A8ASF5 → CoA + 8Z,11Z,14Z-Eicosatrienoylcarnitine  (cytoplasm)
   Genes: Cpt1a

663. Carnitine O-palmitoyltransferase (reversible)
   CoA + 8Z,11Z,14Z-Eicosatrienoylcarnitine + 0.0469575 prot_A8ASF5 → L-Carnitine + Dihomo-Gamma-Linolenyl Coenzyme A  (cytoplasm)
   Genes: Cpt1a

664. DMNONCOACRNCPT1
   L-Carnitine + 4,8 Dimethylnonanoyl Coenzyme A + 0.910841 prot_standard → CoA + 4,8-Dimethylnonanoyl Carnitine  (cytoplasm)

665. DMNONCOACRNCPT1 (reversible)
   CoA + 4,8-Dimethylnonanoyl Carnitine + 0.910841 prot_standard → L-Carnitine + 4,8 Dimethylnonanoyl Coenzyme A  (cytoplasm)

666. Carnitine O-palmitoyltransferase
   L-Carnitine + (8Z,11Z,14Z,17Z)-Eicosatetraenoyl Coenzyme A + 0.0468729 prot_Q3UIM5 → CoA + 8Z,11Z,14Z,17Z-Eicosatetraenoylcarnitine  (cytoplasm)
   Genes: Cpt1b

667. Carnitine O-palmitoyltransferase (reversible)
   CoA + 8Z,11Z,14Z,17Z-Eicosatetraenoylcarnitine + 0.0468729 prot_Q3UIM5 → L-Carnitine + (8Z,11Z,14Z,17Z)-Eicosatetraenoyl Coenzyme A  (cytoplasm)
   Genes: Cpt1b

668. Carnitine O-palmitoyltransferase
   L-Carnitine + (8Z,11Z,14Z,17Z)-Eicosatetraenoyl Coenzyme A + 0.540558 prot_A0A1D5RLH1 → CoA + 8Z,11Z,14Z,17Z-Eicosatetraenoylcarnitine  (cytoplasm)
   Genes: Cpt1c

669. Carnitine O-palmitoyltransferase (reversible)
   CoA + 8Z,11Z,14Z,17Z-Eicosatetraenoylcarnitine + 0.598714 prot_A0A1D5RLH1 → L-Carnitine + (8Z,11Z,14Z,17Z)-Eicosatetraenoyl Coenzyme A  (cytoplasm)
   Genes: Cpt1c

670. Carnitine O-palmitoyltransferase
   L-Carnitine + (8Z,11Z,14Z,17Z)-Eicosatetraenoyl Coenzyme A + 0.0469575 prot_A8ASF5 → CoA + 8Z,11Z,14Z,17Z-Eicosatetraenoylcarnitine  (cytoplasm)
   Genes: Cpt1a

671. Carnitine O-palmitoyltransferase (reversible)
   CoA + 8Z,11Z,14Z,17Z-Eicosatetraenoylcarnitine + 0.0469575 prot_A8ASF5 → L-Carnitine + (8Z,11Z,14Z,17Z)-Eicosatetraenoyl Coenzyme A  (cytoplasm)
   Genes: Cpt1a

672. Carnitine O-palmitoyltransferase
   L-Carnitine + (2E)-Octadecenoyl Coenzyme A + 0.0468729 prot_Q3UIM5 → CoA + Elaidic carnitine  (cytoplasm)
   Genes: Cpt1b

673. Carnitine O-palmitoyltransferase (reversible)
   CoA + Elaidic carnitine + 0.0468729 prot_Q3UIM5 → L-Carnitine + (2E)-Octadecenoyl Coenzyme A  (cytoplasm)
   Genes: Cpt1b

674. Carnitine O-palmitoyltransferase
   L-Carnitine + (2E)-Octadecenoyl Coenzyme A + 0.540558 prot_A0A1D5RLH1 → CoA + Elaidic carnitine  (cytoplasm)
   Genes: Cpt1c

675. Carnitine O-palmitoyltransferase (reversible)
   CoA + Elaidic carnitine + 0.598714 prot_A0A1D5RLH1 → L-Carnitine + (2E)-Octadecenoyl Coenzyme A  (cytoplasm)
   Genes: Cpt1c

676. Carnitine O-palmitoyltransferase
   L-Carnitine + (2E)-Octadecenoyl Coenzyme A + 0.0469575 prot_A8ASF5 → CoA + Elaidic carnitine  (cytoplasm)
   Genes: Cpt1a

677. Carnitine O-palmitoyltransferase (reversible)
   CoA + Elaidic carnitine + 0.0469575 prot_A8ASF5 → L-Carnitine + (2E)-Octadecenoyl Coenzyme A  (cytoplasm)
   Genes: Cpt1a

678. Formation of Dodecanedioyl Carnitine
   Dodecanedioyl Coenzyme A + L-Carnitine + 0.0469575 prot_A8ASF5 → Dodecanedioyl Carnitine + CoA  (cytoplasm)
   Genes: Cpt1a

679. Excretion of Dodecanedioyl Carnitine
   Dodecanedioyl Carnitine [cytoplasm] → Dodecanedioyl Carnitine [extracellular]

680. Transport of Dodecanedioyl Carnitine into Cytosol (reversible)
   Dodecanedioyl Carnitine [cytoplasm] + 0.984743 prot_Q7TPW6 [cytoplasm] → Dodecanedioyl Carnitine [peroxisome]
   Genes: Slc25a20

681. Transport of Dodecanedioyl Carnitine into Cytosol
   Dodecanedioyl Carnitine [peroxisome] + 0.984743 prot_Q7TPW6 [cytoplasm] → Dodecanedioyl Carnitine [cytoplasm]
   Genes: Slc25a20

682. Formation of Dodecanedioyl Carnitine (reversible)
   Dodecanedioyl Carnitine + CoA + 0.0469575 prot_A8ASF5 → Dodecanedioyl Coenzyme A + L-Carnitine  (cytoplasm)
   Genes: Cpt1a

683. Formation of Dodecanedioyl Carnitine
   Dodecanedioyl Coenzyme A + L-Carnitine + 0.0468729 prot_Q3UIM5 → Dodecanedioyl Carnitine + CoA  (cytoplasm)
   Genes: Cpt1b

684. Formation of Dodecanedioyl Carnitine (reversible)
   Dodecanedioyl Carnitine + CoA + 0.0468729 prot_Q3UIM5 → Dodecanedioyl Coenzyme A + L-Carnitine  (cytoplasm)
   Genes: Cpt1b

685. Formation of Dodecanedioyl Carnitine
   Dodecanedioyl Coenzyme A + L-Carnitine + 0.540558 prot_A0A1D5RLH1 → Dodecanedioyl Carnitine + CoA  (cytoplasm)
   Genes: Cpt1c

686. Formation of Dodecanedioyl Carnitine (reversible)
   Dodecanedioyl Carnitine + CoA + 0.598714 prot_A0A1D5RLH1 → Dodecanedioyl Coenzyme A + L-Carnitine  (cytoplasm)
   Genes: Cpt1c

687. Malonylcoa->Malonylcarnitine
   L-Carnitine + Malonyl Coenzyme A + 0.0468729 prot_Q3UIM5 → Malonyl Carnitine + CoA  (cytoplasm)
   Genes: Cpt1b

688. Malonylcoa->Malonylcarnitine (reversible)
   Malonyl Carnitine + CoA + 0.0468729 prot_Q3UIM5 → L-Carnitine + Malonyl Coenzyme A  (cytoplasm)
   Genes: Cpt1b

689. Malonylcoa->Malonylcarnitine
   L-Carnitine + Malonyl Coenzyme A + 0.540558 prot_A0A1D5RLH1 → Malonyl Carnitine + CoA  (cytoplasm)
   Genes: Cpt1c

690. Malonylcoa->Malonylcarnitine (reversible)
   Malonyl Carnitine + CoA + 0.598714 prot_A0A1D5RLH1 → L-Carnitine + Malonyl Coenzyme A  (cytoplasm)
   Genes: Cpt1c

691. Succ->C4Dcc
   L-Carnitine + 0.0469575 prot_A8ASF5 + Succinyl Coenzyme A → Succinyl Carnitine + CoA  (cytoplasm)
   Genes: Cpt1a

692. Transport of succinyl carnitine into cytosol (reversible)
   Succinyl Carnitine [cytoplasm] + 0.984743 prot_Q7TPW6 [cytoplasm] → Succinyl Carnitine [peroxisome]
   Genes: Slc25a20

693. Transport of succinyl carnitine into cytosol
   Succinyl Carnitine [peroxisome] + 0.984743 prot_Q7TPW6 [cytoplasm] → Succinyl Carnitine [cytoplasm]
   Genes: Slc25a20

694. Transport of succinyl carnitine into the extra cellular space
   Succinyl Carnitine [cytoplasm] → Succinyl Carnitine [extracellular]

695. Succ->C4Dcc (reversible)
   Succinyl Carnitine + CoA + 0.0469575 prot_A8ASF5 → L-Carnitine + Succinyl Coenzyme A  (cytoplasm)
   Genes: Cpt1a

696. Succ->C4Dcc
   L-Carnitine + 0.0468729 prot_Q3UIM5 + Succinyl Coenzyme A → Succinyl Carnitine + CoA  (cytoplasm)
   Genes: Cpt1b

697. Succ->C4Dcc (reversible)
   Succinyl Carnitine + CoA + 0.0468729 prot_Q3UIM5 → L-Carnitine + Succinyl Coenzyme A  (cytoplasm)
   Genes: Cpt1b

698. Succ->C4Dcc
   L-Carnitine + 0.540558 prot_A0A1D5RLH1 + Succinyl Coenzyme A → Succinyl Carnitine + CoA  (cytoplasm)
   Genes: Cpt1c

699. Succ->C4Dcc (reversible)
   Succinyl Carnitine + CoA + 0.598714 prot_A0A1D5RLH1 → L-Carnitine + Succinyl Coenzyme A  (cytoplasm)
   Genes: Cpt1c

700. Production of Glutaryl Carnitine
   L-Carnitine + Glutaryl Coenzyme A + H+ + 0.0469575 prot_A8ASF5 → Glutaryl Carnitine + CoA  (cytoplasm)
   Genes: Cpt1a

701. Transport of Glutaryl Carnitine into the Extra Cellular Fluid
   Glutaryl Carnitine [cytoplasm] → Glutaryl Carnitine [extracellular]

702. Production of Glutaryl Carnitine (reversible)
   Glutaryl Carnitine + CoA + 0.0469575 prot_A8ASF5 → L-Carnitine + Glutaryl Coenzyme A + H+  (cytoplasm)
   Genes: Cpt1a

703. Production of Glutaryl Carnitine
   L-Carnitine + Glutaryl Coenzyme A + H+ + 0.0468729 prot_Q3UIM5 → Glutaryl Carnitine + CoA  (cytoplasm)
   Genes: Cpt1b

704. Production of Glutaryl Carnitine (reversible)
   Glutaryl Carnitine + CoA + 0.0468729 prot_Q3UIM5 → L-Carnitine + Glutaryl Coenzyme A + H+  (cytoplasm)
   Genes: Cpt1b

705. Production of Glutaryl Carnitine
   L-Carnitine + Glutaryl Coenzyme A + H+ + 0.540558 prot_A0A1D5RLH1 → Glutaryl Carnitine + CoA  (cytoplasm)
   Genes: Cpt1c

706. Production of Glutaryl Carnitine (reversible)
   Glutaryl Carnitine + CoA + 0.598714 prot_A0A1D5RLH1 → L-Carnitine + Glutaryl Coenzyme A + H+  (cytoplasm)
   Genes: Cpt1c

707. (3-Hydroxyisovalerylcoa->3-Hydroxyisovalerylcarnitine)
   3-Hydroxyisovaleryl Coenzyme A + L-Carnitine + 0.0469575 prot_A8ASF5 → 3-Hydroxy-Isovaleryl Carnitine + CoA  (cytoplasm)
   Genes: Cpt1a

708. (3-Hydroxyisovalerylcoa->3-Hydroxyisovalerylcarnitine) (reversible)
   3-Hydroxy-Isovaleryl Carnitine + CoA + 0.0469575 prot_A8ASF5 → 3-Hydroxyisovaleryl Coenzyme A + L-Carnitine  (cytoplasm)
   Genes: Cpt1a

709. (3-Hydroxyisovalerylcoa->3-Hydroxyisovalerylcarnitine)
   3-Hydroxyisovaleryl Coenzyme A + L-Carnitine + 0.0468729 prot_Q3UIM5 → 3-Hydroxy-Isovaleryl Carnitine + CoA  (cytoplasm)
   Genes: Cpt1b

710. (3-Hydroxyisovalerylcoa->3-Hydroxyisovalerylcarnitine) (reversible)
   3-Hydroxy-Isovaleryl Carnitine + CoA + 0.0468729 prot_Q3UIM5 → 3-Hydroxyisovaleryl Coenzyme A + L-Carnitine  (cytoplasm)
   Genes: Cpt1b

711. (3-Hydroxyisovalerylcoa->3-Hydroxyisovalerylcarnitine)
   3-Hydroxyisovaleryl Coenzyme A + L-Carnitine + 0.540558 prot_A0A1D5RLH1 → 3-Hydroxy-Isovaleryl Carnitine + CoA  (cytoplasm)
   Genes: Cpt1c

712. (3-Hydroxyisovalerylcoa->3-Hydroxyisovalerylcarnitine) (reversible)
   3-Hydroxy-Isovaleryl Carnitine + CoA + 0.598714 prot_A0A1D5RLH1 → 3-Hydroxyisovaleryl Coenzyme A + L-Carnitine  (cytoplasm)
   Genes: Cpt1c

713. Transport of 3-Hydroxyisovalerylcoa from Mitochondria into the Cytosol (reversible)
   3-Hydroxyisovaleryl Coenzyme A [cytoplasm] + 0.00520735 prot_D3Z563 [cytoplasm] → 3-Hydroxyisovaleryl Coenzyme A [mitochondrion]
   Genes: Dbi

714. Transport of 3-Hydroxyisovalerylcoa from Mitochondria into the Cytosol
   3-Hydroxyisovaleryl Coenzyme A [mitochondrion] + 0.00520735 prot_D3Z563 [cytoplasm] → 3-Hydroxyisovaleryl Coenzyme A [cytoplasm]
   Genes: Dbi

715. Carnitine O-Palmitoyltransferase (reversible)
   L-Carnitine + Lauroyl Coenzyme A + 0.0469575 prot_A8ASF5 → Dodecanoylcarnitine + CoA  (cytoplasm)
   Genes: Cpt1a

716. Carnitine O-Palmitoyltransferase
   Dodecanoylcarnitine + CoA + 0.0469575 prot_A8ASF5 → L-Carnitine + Lauroyl Coenzyme A  (cytoplasm)
   Genes: Cpt1a

717. Carnitine O-Palmitoyltransferase (reversible)
   L-Carnitine + Lauroyl Coenzyme A + 0.540558 prot_A0A1D5RLH1 → Dodecanoylcarnitine + CoA  (cytoplasm)
   Genes: Cpt1c

718. Carnitine O-Palmitoyltransferase
   Dodecanoylcarnitine + CoA + 0.598714 prot_A0A1D5RLH1 → L-Carnitine + Lauroyl Coenzyme A  (cytoplasm)
   Genes: Cpt1c

719. Carnitine O-Palmitoyltransferase (reversible)
   L-Carnitine + Lauroyl Coenzyme A + 0.0468729 prot_Q3UIM5 → Dodecanoylcarnitine + CoA  (cytoplasm)
   Genes: Cpt1b

720. Carnitine O-Palmitoyltransferase
   Dodecanoylcarnitine + CoA + 0.0468729 prot_Q3UIM5 → L-Carnitine + Lauroyl Coenzyme A  (cytoplasm)
   Genes: Cpt1b

721. Carnitine O-Palmitoyltransferase (reversible)
   L-Carnitine + 0.0469575 prot_A8ASF5 + Myristoyl Coenzyme A → Tetradecanoylcarnitine + CoA  (cytoplasm)
   Genes: Cpt1a

722. Carnitine O-Palmitoyltransferase
   Tetradecanoylcarnitine + CoA + 0.0469575 prot_A8ASF5 → L-Carnitine + Myristoyl Coenzyme A  (cytoplasm)
   Genes: Cpt1a

723. Carnitine O-Palmitoyltransferase (reversible)
   L-Carnitine + 0.540558 prot_A0A1D5RLH1 + Myristoyl Coenzyme A → Tetradecanoylcarnitine + CoA  (cytoplasm)
   Genes: Cpt1c

724. Carnitine O-Palmitoyltransferase
   Tetradecanoylcarnitine + CoA + 0.598714 prot_A0A1D5RLH1 → L-Carnitine + Myristoyl Coenzyme A  (cytoplasm)
   Genes: Cpt1c

725. Carnitine O-Palmitoyltransferase (reversible)
   L-Carnitine + 0.0468729 prot_Q3UIM5 + Myristoyl Coenzyme A → Tetradecanoylcarnitine + CoA  (cytoplasm)
   Genes: Cpt1b

726. Carnitine O-Palmitoyltransferase
   Tetradecanoylcarnitine + CoA + 0.0468729 prot_Q3UIM5 → L-Carnitine + Myristoyl Coenzyme A  (cytoplasm)
   Genes: Cpt1b

727. Carnitine O-Palmitoyltransferase
   9E-Tetradecenoyl Coenzyme A + L-Carnitine + H+ + NADH + 0.0469575 prot_A8ASF5 → CoA + NAD+ + Tetradecenoylcarnitine(5)  (cytoplasm)
   Genes: Cpt1a

728. Carnitine O-Palmitoyltransferase (reversible)
   CoA + NAD+ + 0.0469575 prot_A8ASF5 + Tetradecenoylcarnitine(5) → 9E-Tetradecenoyl Coenzyme A + L-Carnitine + H+ + NADH  (cytoplasm)
   Genes: Cpt1a

729. Palmitoyl Coenzyme A Hydrolase
   9E-Tetradecenoyl Coenzyme A + H2O + 172.97 prot_G8DXH6 → CoA + H+ + 9E-Tetradecenoic Acid (N-C14:1)  (cytoplasm)
   Genes: Acot7

730. Palmitoyl Coenzyme A Hydrolase
   9E-Tetradecenoyl Coenzyme A + H2O + 0.154952 prot_Q6P2K2 → CoA + H+ + 9E-Tetradecenoic Acid (N-C14:1)  (cytoplasm)
   Genes: Acot2

731. Palmitoyl Coenzyme A Hydrolase
   9E-Tetradecenoyl Coenzyme A + H2O + 0.145091 prot_Q91X34 → CoA + H+ + 9E-Tetradecenoic Acid (N-C14:1)  (cytoplasm)
   Genes: Baat

732. Palmitoyl Coenzyme A Hydrolase
   9E-Tetradecenoyl Coenzyme A + H2O + 4.75525 prot_A0A1Y7VK62 → CoA + H+ + 9E-Tetradecenoic Acid (N-C14:1)  (cytoplasm)
   Genes: Acot4

733. Palmitoyl Coenzyme A Hydrolase
   9E-Tetradecenoyl Coenzyme A + H2O + 1.32261 prot_A0A1Y7VMZ4 → CoA + H+ + 9E-Tetradecenoic Acid (N-C14:1)  (cytoplasm)
   Genes: Acot3

734. Palmitoyl Coenzyme A Hydrolase
   9E-Tetradecenoyl Coenzyme A + H2O + 4.21826 prot_B2RTE4 → CoA + H+ + 9E-Tetradecenoic Acid (N-C14:1)  (cytoplasm)
   Genes: Acot6

735. Carnitine O-Palmitoyltransferase
   9E-Tetradecenoyl Coenzyme A + L-Carnitine + H+ + NADH + 0.540558 prot_A0A1D5RLH1 → CoA + NAD+ + Tetradecenoylcarnitine(5)  (cytoplasm)
   Genes: Cpt1c

736. Carnitine O-Palmitoyltransferase (reversible)
   CoA + NAD+ + 0.598714 prot_A0A1D5RLH1 + Tetradecenoylcarnitine(5) → 9E-Tetradecenoyl Coenzyme A + L-Carnitine + H+ + NADH  (cytoplasm)
   Genes: Cpt1c

737. Carnitine O-Palmitoyltransferase
   9E-Tetradecenoyl Coenzyme A + L-Carnitine + H+ + NADH + 0.0468729 prot_Q3UIM5 → CoA + NAD+ + Tetradecenoylcarnitine(5)  (cytoplasm)
   Genes: Cpt1b

738. Carnitine O-Palmitoyltransferase (reversible)
   CoA + NAD+ + 0.0468729 prot_Q3UIM5 + Tetradecenoylcarnitine(5) → 9E-Tetradecenoyl Coenzyme A + L-Carnitine + H+ + NADH  (cytoplasm)
   Genes: Cpt1b

739. Carnitine O-Palmitoyltransferase
   5Z-Tetradecenoyl Coenzyme A + L-Carnitine + 0.0469575 prot_A8ASF5 → Tetradecenoylcarnitine(9) + CoA  (cytoplasm)
   Genes: Cpt1a

740. Carnitine O-Palmitoyltransferase (reversible)
   Tetradecenoylcarnitine(9) + CoA + 0.0469575 prot_A8ASF5 → 5Z-Tetradecenoyl Coenzyme A + L-Carnitine  (cytoplasm)
   Genes: Cpt1a

741. Palmitoyl Coenzyme A Hydrolase
   5Z-Tetradecenoyl Coenzyme A + H2O + 0.0101073 prot_G8DXH6 → 5Z-Tetradecenoic Acid + CoA + H+  (cytoplasm)
   Genes: Acot7

742. Palmitoyl Coenzyme A Hydrolase
   5Z-Tetradecenoyl Coenzyme A + H2O + 0.154952 prot_Q6P2K2 → 5Z-Tetradecenoic Acid + CoA + H+  (cytoplasm)
   Genes: Acot2

743. Palmitoyl Coenzyme A Hydrolase
   5Z-Tetradecenoyl Coenzyme A + H2O + 0.145091 prot_Q91X34 → 5Z-Tetradecenoic Acid + CoA + H+  (cytoplasm)
   Genes: Baat

744. Palmitoyl Coenzyme A Hydrolase
   5Z-Tetradecenoyl Coenzyme A + H2O + 0.0567167 prot_A0A1Y7VK62 → 5Z-Tetradecenoic Acid + CoA + H+  (cytoplasm)
   Genes: Acot4

745. Palmitoyl Coenzyme A Hydrolase
   5Z-Tetradecenoyl Coenzyme A + H2O + 0.0973861 prot_A0A1Y7VMZ4 → 5Z-Tetradecenoic Acid + CoA + H+  (cytoplasm)
   Genes: Acot3

746. Palmitoyl Coenzyme A Hydrolase
   5Z-Tetradecenoyl Coenzyme A + H2O + 0.145987 prot_B2RTE4 → 5Z-Tetradecenoic Acid + CoA + H+  (cytoplasm)
   Genes: Acot6

747. Carnitine O-Palmitoyltransferase
   5Z-Tetradecenoyl Coenzyme A + L-Carnitine + 0.540558 prot_A0A1D5RLH1 → Tetradecenoylcarnitine(9) + CoA  (cytoplasm)
   Genes: Cpt1c

748. Carnitine O-Palmitoyltransferase (reversible)
   Tetradecenoylcarnitine(9) + CoA + 0.598714 prot_A0A1D5RLH1 → 5Z-Tetradecenoyl Coenzyme A + L-Carnitine  (cytoplasm)
   Genes: Cpt1c

749. Carnitine O-Palmitoyltransferase
   5Z-Tetradecenoyl Coenzyme A + L-Carnitine + 0.0468729 prot_Q3UIM5 → Tetradecenoylcarnitine(9) + CoA  (cytoplasm)
   Genes: Cpt1b

750. Carnitine O-Palmitoyltransferase (reversible)
   Tetradecenoylcarnitine(9) + CoA + 0.0468729 prot_Q3UIM5 → 5Z-Tetradecenoyl Coenzyme A + L-Carnitine  (cytoplasm)
   Genes: Cpt1b

751. Carnitine O-Palmitoyltransferase
   7Z-Hexadecenoyl Coenzyme A + L-Carnitine + 0.0469575 prot_A8ASF5 → CoA + Trans-Hexadec-2-Enoyl Carnitine  (cytoplasm)
   Genes: Cpt1a

752. C161 transport into the mitochondria
   Trans-Hexadec-2-Enoyl Carnitine [cytoplasm] + 4.1711 prot_Q7TPW6 [cytoplasm] → Trans-Hexadec-2-Enoyl Carnitine [mitochondrion]
   Genes: Slc25a20

753. C161 transport into the mitochondria (reversible)
   Trans-Hexadec-2-Enoyl Carnitine [mitochondrion] + 4.1711 prot_Q7TPW6 [cytoplasm] → Trans-Hexadec-2-Enoyl Carnitine [cytoplasm]
   Genes: Slc25a20

754. Carnitine O-Palmitoyltransferase (reversible)
   CoA + Trans-Hexadec-2-Enoyl Carnitine + 0.0469575 prot_A8ASF5 → 7Z-Hexadecenoyl Coenzyme A + L-Carnitine  (cytoplasm)
   Genes: Cpt1a

755. Palmitoyl Coenzyme A Hydrolase
   7Z-Hexadecenoyl Coenzyme A + H2O + 0.0101073 prot_G8DXH6 → 7Z-Hexadecenoic Acid + CoA + H+  (cytoplasm)
   Genes: Acot7

756. Palmitoyl Coenzyme A Hydrolase
   7Z-Hexadecenoyl Coenzyme A + H2O + 0.154952 prot_Q6P2K2 → 7Z-Hexadecenoic Acid + CoA + H+  (cytoplasm)
   Genes: Acot2

757. Palmitoyl Coenzyme A Hydrolase
   7Z-Hexadecenoyl Coenzyme A + H2O + 0.145091 prot_Q91X34 → 7Z-Hexadecenoic Acid + CoA + H+  (cytoplasm)
   Genes: Baat

758. Palmitoyl Coenzyme A Hydrolase
   7Z-Hexadecenoyl Coenzyme A + H2O + 0.0567167 prot_A0A1Y7VK62 → 7Z-Hexadecenoic Acid + CoA + H+  (cytoplasm)
   Genes: Acot4

759. Palmitoyl Coenzyme A Hydrolase
   7Z-Hexadecenoyl Coenzyme A + H2O + 0.0973861 prot_A0A1Y7VMZ4 → 7Z-Hexadecenoic Acid + CoA + H+  (cytoplasm)
   Genes: Acot3

760. Palmitoyl Coenzyme A Hydrolase
   7Z-Hexadecenoyl Coenzyme A + H2O + 0.145987 prot_B2RTE4 → 7Z-Hexadecenoic Acid + CoA + H+  (cytoplasm)
   Genes: Acot6

761. Carnitine O-Palmitoyltransferase
   7Z-Hexadecenoyl Coenzyme A + L-Carnitine + 0.540558 prot_A0A1D5RLH1 → CoA + Trans-Hexadec-2-Enoyl Carnitine  (cytoplasm)
   Genes: Cpt1c

762. Carnitine O-Palmitoyltransferase (reversible)
   CoA + Trans-Hexadec-2-Enoyl Carnitine + 0.598714 prot_A0A1D5RLH1 → 7Z-Hexadecenoyl Coenzyme A + L-Carnitine  (cytoplasm)
   Genes: Cpt1c

763. Carnitine O-Palmitoyltransferase
   7Z-Hexadecenoyl Coenzyme A + L-Carnitine + 0.0468729 prot_Q3UIM5 → CoA + Trans-Hexadec-2-Enoyl Carnitine  (cytoplasm)
   Genes: Cpt1b

764. Carnitine O-Palmitoyltransferase (reversible)
   CoA + Trans-Hexadec-2-Enoyl Carnitine + 0.0468729 prot_Q3UIM5 → 7Z-Hexadecenoyl Coenzyme A + L-Carnitine  (cytoplasm)
   Genes: Cpt1b

765. Carnitine O-Palmitoyltransferase
   10Z-Heptadecenoyl Coenzyme A + L-Carnitine + 0.0469575 prot_A8ASF5 → Heptadecenoylcarnitine(7) + CoA  (cytoplasm)
   Genes: Cpt1a

766. Carnitine O-Palmitoyltransferase (reversible)
   Heptadecenoylcarnitine(7) + CoA + 0.0469575 prot_A8ASF5 → 10Z-Heptadecenoyl Coenzyme A + L-Carnitine  (cytoplasm)
   Genes: Cpt1a

767. Palmitoyl Coenzyme A Hydrolase
   10Z-Heptadecenoyl Coenzyme A + H2O + 0.0101073 prot_G8DXH6 → 10Z-Heptadecenoic Acid + CoA + H+  (cytoplasm)
   Genes: Acot7

768. Palmitoyl Coenzyme A Hydrolase
   10Z-Heptadecenoyl Coenzyme A + H2O + 0.154952 prot_Q6P2K2 → 10Z-Heptadecenoic Acid + CoA + H+  (cytoplasm)
   Genes: Acot2

769. Palmitoyl Coenzyme A Hydrolase
   10Z-Heptadecenoyl Coenzyme A + H2O + 0.145091 prot_Q91X34 → 10Z-Heptadecenoic Acid + CoA + H+  (cytoplasm)
   Genes: Baat

770. Palmitoyl Coenzyme A Hydrolase
   10Z-Heptadecenoyl Coenzyme A + H2O + 0.0567167 prot_A0A1Y7VK62 → 10Z-Heptadecenoic Acid + CoA + H+  (cytoplasm)
   Genes: Acot4

771. Palmitoyl Coenzyme A Hydrolase
   10Z-Heptadecenoyl Coenzyme A + H2O + 0.0973861 prot_A0A1Y7VMZ4 → 10Z-Heptadecenoic Acid + CoA + H+  (cytoplasm)
   Genes: Acot3

772. Palmitoyl Coenzyme A Hydrolase
   10Z-Heptadecenoyl Coenzyme A + H2O + 0.145987 prot_B2RTE4 → 10Z-Heptadecenoic Acid + CoA + H+  (cytoplasm)
   Genes: Acot6

773. Carnitine O-Palmitoyltransferase
   10Z-Heptadecenoyl Coenzyme A + L-Carnitine + 0.540558 prot_A0A1D5RLH1 → Heptadecenoylcarnitine(7) + CoA  (cytoplasm)
   Genes: Cpt1c

774. Carnitine O-Palmitoyltransferase (reversible)
   Heptadecenoylcarnitine(7) + CoA + 0.598714 prot_A0A1D5RLH1 → 10Z-Heptadecenoyl Coenzyme A + L-Carnitine  (cytoplasm)
   Genes: Cpt1c

775. Carnitine O-Palmitoyltransferase
   10Z-Heptadecenoyl Coenzyme A + L-Carnitine + 0.0468729 prot_Q3UIM5 → Heptadecenoylcarnitine(7) + CoA  (cytoplasm)
   Genes: Cpt1b

776. Carnitine O-Palmitoyltransferase (reversible)
   Heptadecenoylcarnitine(7) + CoA + 0.0468729 prot_Q3UIM5 → 10Z-Heptadecenoyl Coenzyme A + L-Carnitine  (cytoplasm)
   Genes: Cpt1b

777. Carnitine O-Palmitoyltransferase
   9Z-Heptadecenoyl Coenzyme A + L-Carnitine + 0.0469575 prot_A8ASF5 → Heptadecenoylcarnitine(8) + CoA  (cytoplasm)
   Genes: Cpt1a

778. Carnitine O-Palmitoyltransferase (reversible)
   Heptadecenoylcarnitine(8) + CoA + 0.0469575 prot_A8ASF5 → 9Z-Heptadecenoyl Coenzyme A + L-Carnitine  (cytoplasm)
   Genes: Cpt1a

779. Palmitoyl Coenzyme A Hydrolase
   9Z-Heptadecenoyl Coenzyme A + H2O + 0.0101073 prot_G8DXH6 → 9Z-Heptadecenoic Acid + CoA + H+  (cytoplasm)
   Genes: Acot7

780. Palmitoyl Coenzyme A Hydrolase
   9Z-Heptadecenoyl Coenzyme A + H2O + 0.154952 prot_Q6P2K2 → 9Z-Heptadecenoic Acid + CoA + H+  (cytoplasm)
   Genes: Acot2

781. Palmitoyl Coenzyme A Hydrolase
   9Z-Heptadecenoyl Coenzyme A + H2O + 0.145091 prot_Q91X34 → 9Z-Heptadecenoic Acid + CoA + H+  (cytoplasm)
   Genes: Baat

782. Palmitoyl Coenzyme A Hydrolase
   9Z-Heptadecenoyl Coenzyme A + H2O + 0.0567167 prot_A0A1Y7VK62 → 9Z-Heptadecenoic Acid + CoA + H+  (cytoplasm)
   Genes: Acot4

783. Palmitoyl Coenzyme A Hydrolase
   9Z-Heptadecenoyl Coenzyme A + H2O + 0.0973861 prot_A0A1Y7VMZ4 → 9Z-Heptadecenoic Acid + CoA + H+  (cytoplasm)
   Genes: Acot3

784. Palmitoyl Coenzyme A Hydrolase
   9Z-Heptadecenoyl Coenzyme A + H2O + 0.145987 prot_B2RTE4 → 9Z-Heptadecenoic Acid + CoA + H+  (cytoplasm)
   Genes: Acot6

785. Carnitine O-Palmitoyltransferase
   9Z-Heptadecenoyl Coenzyme A + L-Carnitine + 0.540558 prot_A0A1D5RLH1 → Heptadecenoylcarnitine(8) + CoA  (cytoplasm)
   Genes: Cpt1c

786. Carnitine O-Palmitoyltransferase (reversible)
   Heptadecenoylcarnitine(8) + CoA + 0.598714 prot_A0A1D5RLH1 → 9Z-Heptadecenoyl Coenzyme A + L-Carnitine  (cytoplasm)
   Genes: Cpt1c

787. Carnitine O-Palmitoyltransferase
   9Z-Heptadecenoyl Coenzyme A + L-Carnitine + 0.0468729 prot_Q3UIM5 → Heptadecenoylcarnitine(8) + CoA  (cytoplasm)
   Genes: Cpt1b

788. Carnitine O-Palmitoyltransferase (reversible)
   Heptadecenoylcarnitine(8) + CoA + 0.0468729 prot_Q3UIM5 → 9Z-Heptadecenoyl Coenzyme A + L-Carnitine  (cytoplasm)
   Genes: Cpt1b

789. Carnitine O-Palmitoyltransferase
   13Z-Octadecenoyl Coenzyme A + L-Carnitine + 0.0469575 prot_A8ASF5 → CoA + L-Oleoylcarnitine  (cytoplasm)
   Genes: Cpt1a

790. C181 transport into the mitochondria
   L-Oleoylcarnitine [cytoplasm] + 3.84515 prot_Q7TPW6 [cytoplasm] → L-Oleoylcarnitine [mitochondrion]
   Genes: Slc25a20

791. C181 transport into the mitochondria (reversible)
   L-Oleoylcarnitine [mitochondrion] + 3.84515 prot_Q7TPW6 [cytoplasm] → L-Oleoylcarnitine [cytoplasm]
   Genes: Slc25a20

792. Carnitine O-Palmitoyltransferase (reversible)
   CoA + L-Oleoylcarnitine + 0.0469575 prot_A8ASF5 → 13Z-Octadecenoyl Coenzyme A + L-Carnitine  (cytoplasm)
   Genes: Cpt1a

793. Palmitoyl Coenzyme A Hydrolase
   13Z-Octadecenoyl Coenzyme A + H2O + 0.0101073 prot_G8DXH6 → 13Z-Octadecenoic Acid + CoA + H+  (cytoplasm)
   Genes: Acot7

794. Palmitoyl Coenzyme A Hydrolase
   13Z-Octadecenoyl Coenzyme A + H2O + 0.154952 prot_Q6P2K2 → 13Z-Octadecenoic Acid + CoA + H+  (cytoplasm)
   Genes: Acot2

795. Palmitoyl Coenzyme A Hydrolase
   13Z-Octadecenoyl Coenzyme A + H2O + 0.145091 prot_Q91X34 → 13Z-Octadecenoic Acid + CoA + H+  (cytoplasm)
   Genes: Baat

796. Palmitoyl Coenzyme A Hydrolase
   13Z-Octadecenoyl Coenzyme A + H2O + 0.0567167 prot_A0A1Y7VK62 → 13Z-Octadecenoic Acid + CoA + H+  (cytoplasm)
   Genes: Acot4

797. Palmitoyl Coenzyme A Hydrolase
   13Z-Octadecenoyl Coenzyme A + H2O + 0.0973861 prot_A0A1Y7VMZ4 → 13Z-Octadecenoic Acid + CoA + H+  (cytoplasm)
   Genes: Acot3

798. Palmitoyl Coenzyme A Hydrolase
   13Z-Octadecenoyl Coenzyme A + H2O + 0.145987 prot_B2RTE4 → 13Z-Octadecenoic Acid + CoA + H+  (cytoplasm)
   Genes: Acot6

799. Carnitine O-Palmitoyltransferase
   13Z-Octadecenoyl Coenzyme A + L-Carnitine + 0.540558 prot_A0A1D5RLH1 → CoA + L-Oleoylcarnitine  (cytoplasm)
   Genes: Cpt1c

800. Carnitine O-Palmitoyltransferase (reversible)
   CoA + L-Oleoylcarnitine + 0.598714 prot_A0A1D5RLH1 → 13Z-Octadecenoyl Coenzyme A + L-Carnitine  (cytoplasm)
   Genes: Cpt1c

801. Carnitine O-Palmitoyltransferase
   13Z-Octadecenoyl Coenzyme A + L-Carnitine + 0.0468729 prot_Q3UIM5 → CoA + L-Oleoylcarnitine  (cytoplasm)
   Genes: Cpt1b

802. Carnitine O-Palmitoyltransferase (reversible)
   CoA + L-Oleoylcarnitine + 0.0468729 prot_Q3UIM5 → 13Z-Octadecenoyl Coenzyme A + L-Carnitine  (cytoplasm)
   Genes: Cpt1b

803. Carnitine O-Palmitoyltransferase
   9E-Octadecenoic Acid + L-Carnitine + 0.0469575 prot_A8ASF5 → CoA + Elaidic carnitine  (cytoplasm)
   Genes: Cpt1a

804. Transport into the mitochondria (carnitine)
   Elaidic carnitine [cytoplasm] + 3.84515 prot_Q7TPW6 [cytoplasm] → Elaidic carnitine [mitochondrion]
   Genes: Slc25a20

805. Carnitine transferase
   CoA [mitochondrion] + Elaidic carnitine [mitochondrion] + 0.0132414 prot_A2A8E7 [cytoplasm] → L-Carnitine [mitochondrion] + (2E)-Octadecenoyl Coenzyme A [mitochondrion]
   Genes: Cpt2

806. Carnitine transferase (reversible)
   Docosa-7,10,13,16,19-All-Cis-Pentaenoyl Coenzyme A [mitochondrion] + L-Carnitine [mitochondrion] + 0.0132414 prot_A2A8E7 [cytoplasm] → 7Z,10Z,13Z,16Z,19Z-Docosapentaenoylcarnitine [mitochondrion] + CoA [mitochondrion]
   Genes: Cpt2

807. Carnitine transferase
   7Z,10Z,13Z,16Z,19Z-Docosapentaenoylcarnitine [mitochondrion] + CoA [mitochondrion] + 0.0132414 prot_A2A8E7 [cytoplasm] → Docosa-7,10,13,16,19-All-Cis-Pentaenoyl Coenzyme A [mitochondrion] + L-Carnitine [mitochondrion]
   Genes: Cpt2

808. Enoyl Coenzyme A Hydratase
   Docosa-7,10,13,16,19-All-Cis-Pentaenoyl Coenzyme A [mitochondrion] + 10 CoA [mitochondrion] + 5 FAD [mitochondrion] + 10 H2O [mitochondrion] + 10 NAD+ [mitochondrion] + 0.0135787 prot_Q8VCH0 [cytoplasm] → 11 Acetyl Coenzyme A [mitochondrion] + 5 FADH2 [mitochondrion] + 10 H+ [mitochondrion] + 10 NADH [mitochondrion]
   Genes: Acaa1b

809. Enoyl Coenzyme A Hydratase
   Docosa-7,10,13,16,19-All-Cis-Pentaenoyl Coenzyme A [mitochondrion] + 10 CoA [mitochondrion] + 5 FAD [mitochondrion] + 10 H2O [mitochondrion] + 10 NAD+ [mitochondrion] + 1.53423 prot_Q3UKH3 [cytoplasm] → 11 Acetyl Coenzyme A [mitochondrion] + 5 FADH2 [mitochondrion] + 10 H+ [mitochondrion] + 10 NADH [mitochondrion]
   Genes: Acaa2

810. Enoyl Coenzyme A Hydratase
   Docosa-7,10,13,16,19-All-Cis-Pentaenoyl Coenzyme A [mitochondrion] + 10 CoA [mitochondrion] + 5 FAD [mitochondrion] + 10 H2O [mitochondrion] + 10 NAD+ [mitochondrion] + 0.124808 prot_Q8BTY0 [cytoplasm] → 11 Acetyl Coenzyme A [mitochondrion] + 5 FADH2 [mitochondrion] + 10 H+ [mitochondrion] + 10 NADH [mitochondrion]
   Genes: Acad9

811. Enoyl Coenzyme A Hydratase
   Docosa-7,10,13,16,19-All-Cis-Pentaenoyl Coenzyme A [mitochondrion] + 10 CoA [mitochondrion] + 5 FAD [mitochondrion] + 10 H2O [mitochondrion] + 10 NAD+ [mitochondrion] + 1.87659 prot_A2AFQ2 [cytoplasm] → 11 Acetyl Coenzyme A [mitochondrion] + 5 FADH2 [mitochondrion] + 10 H+ [mitochondrion] + 10 NADH [mitochondrion]
   Genes: Hsd17b10

812. Enoyl Coenzyme A Hydratase
   Docosa-7,10,13,16,19-All-Cis-Pentaenoyl Coenzyme A [mitochondrion] + 10 CoA [mitochondrion] + 5 FAD [mitochondrion] + 10 H2O [mitochondrion] + 10 NAD+ [mitochondrion] + 1.82078 prot_B1AR28 [cytoplasm] → 11 Acetyl Coenzyme A [mitochondrion] + 5 FADH2 [mitochondrion] + 10 H+ [mitochondrion] + 10 NADH [mitochondrion]
   Genes: Acadvl

813. Enoyl Coenzyme A Hydratase
   Docosa-7,10,13,16,19-All-Cis-Pentaenoyl Coenzyme A [mitochondrion] + 10 CoA [mitochondrion] + 5 FAD [mitochondrion] + 10 H2O [mitochondrion] + 10 NAD+ [mitochondrion] + 0.00405221 prot_Q8BMS1 [cytoplasm] → 11 Acetyl Coenzyme A [mitochondrion] + 5 FADH2 [mitochondrion] + 10 H+ [mitochondrion] + 10 NADH [mitochondrion]
   Genes: Hadha

814. Enoyl Coenzyme A Hydratase
   Docosa-7,10,13,16,19-All-Cis-Pentaenoyl Coenzyme A [mitochondrion] + 10 CoA [mitochondrion] + 5 FAD [mitochondrion] + 10 H2O [mitochondrion] + 10 NAD+ [mitochondrion] + 71.26 prot_A0A0R4J083 [cytoplasm] → 11 Acetyl Coenzyme A [mitochondrion] + 5 FADH2 [mitochondrion] + 10 H+ [mitochondrion] + 10 NADH [mitochondrion]
   Genes: Acadl

815. Enoyl Coenzyme A Hydratase
   Docosa-7,10,13,16,19-All-Cis-Pentaenoyl Coenzyme A [mitochondrion] + 10 CoA [mitochondrion] + 5 FAD [mitochondrion] + 10 H2O [mitochondrion] + 10 NAD+ [mitochondrion] + 47.3706 prot_Q8BJT5 [cytoplasm] → 11 Acetyl Coenzyme A [mitochondrion] + 5 FADH2 [mitochondrion] + 10 H+ [mitochondrion] + 10 NADH [mitochondrion]
   Genes: Acadm

816. Enoyl Coenzyme A Hydratase
   Docosa-7,10,13,16,19-All-Cis-Pentaenoyl Coenzyme A [mitochondrion] + 10 CoA [mitochondrion] + 5 FAD [mitochondrion] + 10 H2O [mitochondrion] + 10 NAD+ [mitochondrion] + 0.00154275 prot_Q8BH95 [cytoplasm] → 11 Acetyl Coenzyme A [mitochondrion] + 5 FADH2 [mitochondrion] + 10 H+ [mitochondrion] + 10 NADH [mitochondrion]
   Genes: Echs1

817. Enoyl Coenzyme A Hydratase
   Docosa-7,10,13,16,19-All-Cis-Pentaenoyl Coenzyme A [mitochondrion] + 10 CoA [mitochondrion] + 5 FAD [mitochondrion] + 10 H2O [mitochondrion] + 10 NAD+ [mitochondrion] + 0.54371 prot_A0A0G2JER1 [cytoplasm] → 11 Acetyl Coenzyme A [mitochondrion] + 5 FADH2 [mitochondrion] + 10 H+ [mitochondrion] + 10 NADH [mitochondrion]
   Genes: Hadhb

818. Enoyl Coenzyme A Hydratase
   Docosa-7,10,13,16,19-All-Cis-Pentaenoyl Coenzyme A [mitochondrion] + 10 CoA [mitochondrion] + 5 FAD [mitochondrion] + 10 H2O [mitochondrion] + 10 NAD+ [mitochondrion] + 0.00526876 prot_Q61425 [cytoplasm] → 11 Acetyl Coenzyme A [mitochondrion] + 5 FADH2 [mitochondrion] + 10 H+ [mitochondrion] + 10 NADH [mitochondrion]
   Genes: Hadh

819. Carnitine transferase (reversible)
   L-Carnitine [mitochondrion] + (4Z,7Z,10Z,13Z,16Z)-Docosapentaenoyl Coenzyme A [mitochondrion] + 0.0132414 prot_A2A8E7 [cytoplasm] → CoA [mitochondrion] + 4Z,7Z,10Z,13Z,16Z-Docosapentaenoylcarnitine [mitochondrion]
   Genes: Cpt2

820. Carnitine transferase
   CoA [mitochondrion] + 4Z,7Z,10Z,13Z,16Z-Docosapentaenoylcarnitine [mitochondrion] + 0.0132414 prot_A2A8E7 [cytoplasm] → L-Carnitine [mitochondrion] + (4Z,7Z,10Z,13Z,16Z)-Docosapentaenoyl Coenzyme A [mitochondrion]
   Genes: Cpt2

821. Carnitine transferase (reversible)
   L-Carnitine [mitochondrion] + Dihomo-Gamma-Linolenyl Coenzyme A [mitochondrion] + 0.0132414 prot_A2A8E7 [cytoplasm] → CoA [mitochondrion] + 8Z,11Z,14Z-Eicosatrienoylcarnitine [mitochondrion]
   Genes: Cpt2

822. Carnitine transferase
   CoA [mitochondrion] + 8Z,11Z,14Z-Eicosatrienoylcarnitine [mitochondrion] + 0.0132414 prot_A2A8E7 [cytoplasm] → L-Carnitine [mitochondrion] + Dihomo-Gamma-Linolenyl Coenzyme A [mitochondrion]
   Genes: Cpt2

823. 2,6 dimethylheptanoly CoA carnitine transferase (reversible)
   L-Carnitine [mitochondrion] + 2,6 Dimethylheptanoyl Coenzyme A [mitochondrion] + 0.910841 prot_standard [cytoplasm] → CoA [mitochondrion] + 2,6 Dimethylheptanoyl Carnitine [mitochondrion]

824. 2,6 dimethylheptanoly CoA carnitine transferase
   CoA [mitochondrion] + 2,6 Dimethylheptanoyl Carnitine [mitochondrion] + 0.910841 prot_standard [cytoplasm] → L-Carnitine [mitochondrion] + 2,6 Dimethylheptanoyl Coenzyme A [mitochondrion]

825. Carnitine transferase (reversible)
   L-Carnitine [mitochondrion] + (8Z,11Z,14Z,17Z)-Eicosatetraenoyl Coenzyme A [mitochondrion] + 0.0132414 prot_A2A8E7 [cytoplasm] → CoA [mitochondrion] + 8Z,11Z,14Z,17Z-Eicosatetraenoylcarnitine [mitochondrion]
   Genes: Cpt2

826. Carnitine transferase
   CoA [mitochondrion] + 8Z,11Z,14Z,17Z-Eicosatetraenoylcarnitine [mitochondrion] + 0.0132414 prot_A2A8E7 [cytoplasm] → L-Carnitine [mitochondrion] + (8Z,11Z,14Z,17Z)-Eicosatetraenoyl Coenzyme A [mitochondrion]
   Genes: Cpt2

827. Carnitine transferase (reversible)
   L-Carnitine [mitochondrion] + (2E)-Octadecenoyl Coenzyme A [mitochondrion] + 0.0132414 prot_A2A8E7 [cytoplasm] → CoA [mitochondrion] + Elaidic carnitine [mitochondrion]
   Genes: Cpt2

828. Transport into the mitochondria (carnitine) (reversible)
   Elaidic carnitine [mitochondrion] + 3.84515 prot_Q7TPW6 [cytoplasm] → Elaidic carnitine [cytoplasm]
   Genes: Slc25a20

829. Carnitine O-Palmitoyltransferase (reversible)
   CoA + Elaidic carnitine + 0.0469575 prot_A8ASF5 → 9E-Octadecenoic Acid + L-Carnitine  (cytoplasm)
   Genes: Cpt1a

830. Palmitoyl Coenzyme A Hydrolase
   9E-Octadecenoic Acid + H2O + 599.63 prot_G8DXH6 → CoA + (9E)-Octadecenoic Acid + H+  (cytoplasm)
   Genes: Acot7

831. Fatty-acid--CoA ligase
   ATP + CoA + (9E)-Octadecenoic Acid + 0.00151309 prot_A0A1B0GRS8 → AMP + (2E)-Octadecenoyl Coenzyme A + Diphosphate  (cytoplasm)
   Genes: Acsl1

832. Palmitoyl Coenzyme A Hydrolase
   9E-Octadecenoic Acid + H2O + 0.154952 prot_Q6P2K2 → CoA + (9E)-Octadecenoic Acid + H+  (cytoplasm)
   Genes: Acot2

833. Palmitoyl Coenzyme A Hydrolase
   9E-Octadecenoic Acid + H2O + 0.145091 prot_Q91X34 → CoA + (9E)-Octadecenoic Acid + H+  (cytoplasm)
   Genes: Baat

834. Palmitoyl Coenzyme A Hydrolase
   9E-Octadecenoic Acid + H2O + 3.30164 prot_A0A1Y7VK62 → CoA + (9E)-Octadecenoic Acid + H+  (cytoplasm)
   Genes: Acot4

835. Palmitoyl Coenzyme A Hydrolase
   9E-Octadecenoic Acid + H2O + 17.6075 prot_A0A1Y7VMZ4 → CoA + (9E)-Octadecenoic Acid + H+  (cytoplasm)
   Genes: Acot3

836. Palmitoyl Coenzyme A Hydrolase
   9E-Octadecenoic Acid + H2O + 11.8816 prot_B2RTE4 → CoA + (9E)-Octadecenoic Acid + H+  (cytoplasm)
   Genes: Acot6

837. Carnitine O-Palmitoyltransferase
   9E-Octadecenoic Acid + L-Carnitine + 0.540558 prot_A0A1D5RLH1 → CoA + Elaidic carnitine  (cytoplasm)
   Genes: Cpt1c

838. Carnitine O-Palmitoyltransferase (reversible)
   CoA + Elaidic carnitine + 0.598714 prot_A0A1D5RLH1 → 9E-Octadecenoic Acid + L-Carnitine  (cytoplasm)
   Genes: Cpt1c

839. Carnitine O-Palmitoyltransferase
   9E-Octadecenoic Acid + L-Carnitine + 0.0468729 prot_Q3UIM5 → CoA + Elaidic carnitine  (cytoplasm)
   Genes: Cpt1b

840. Carnitine O-Palmitoyltransferase (reversible)
   CoA + Elaidic carnitine + 0.0468729 prot_Q3UIM5 → 9E-Octadecenoic Acid + L-Carnitine  (cytoplasm)
   Genes: Cpt1b

841. Carnitine O-Palmitoyltransferase
   7Z-Octadecenoyl Coenzyme A + L-Carnitine + 0.0469575 prot_A8ASF5 → Octadecenoylcarnitine(11) + CoA  (cytoplasm)
   Genes: Cpt1a

842. Carnitine O-Palmitoyltransferase (reversible)
   Octadecenoylcarnitine(11) + CoA + 0.0469575 prot_A8ASF5 → 7Z-Octadecenoyl Coenzyme A + L-Carnitine  (cytoplasm)
   Genes: Cpt1a

843. Palmitoyl Coenzyme A Hydrolase
   7Z-Octadecenoyl Coenzyme A + H2O + 0.0101073 prot_G8DXH6 → 7Z-Octadecenoic Acid + CoA + H+  (cytoplasm)
   Genes: Acot7

844. Palmitoyl Coenzyme A Hydrolase
   7Z-Octadecenoyl Coenzyme A + H2O + 0.154952 prot_Q6P2K2 → 7Z-Octadecenoic Acid + CoA + H+  (cytoplasm)
   Genes: Acot2

845. Palmitoyl Coenzyme A Hydrolase
   7Z-Octadecenoyl Coenzyme A + H2O + 0.145091 prot_Q91X34 → 7Z-Octadecenoic Acid + CoA + H+  (cytoplasm)
   Genes: Baat

846. Palmitoyl Coenzyme A Hydrolase
   7Z-Octadecenoyl Coenzyme A + H2O + 0.0567167 prot_A0A1Y7VK62 → 7Z-Octadecenoic Acid + CoA + H+  (cytoplasm)
   Genes: Acot4

847. Palmitoyl Coenzyme A Hydrolase
   7Z-Octadecenoyl Coenzyme A + H2O + 0.0973861 prot_A0A1Y7VMZ4 → 7Z-Octadecenoic Acid + CoA + H+  (cytoplasm)
   Genes: Acot3

848. Palmitoyl Coenzyme A Hydrolase
   7Z-Octadecenoyl Coenzyme A + H2O + 0.145987 prot_B2RTE4 → 7Z-Octadecenoic Acid + CoA + H+  (cytoplasm)
   Genes: Acot6

849. Carnitine O-Palmitoyltransferase
   7Z-Octadecenoyl Coenzyme A + L-Carnitine + 0.540558 prot_A0A1D5RLH1 → Octadecenoylcarnitine(11) + CoA  (cytoplasm)
   Genes: Cpt1c

850. Carnitine O-Palmitoyltransferase (reversible)
   Octadecenoylcarnitine(11) + CoA + 0.598714 prot_A0A1D5RLH1 → 7Z-Octadecenoyl Coenzyme A + L-Carnitine  (cytoplasm)
   Genes: Cpt1c

Subsystem: Fatty acid oxidation